RNA degradation - Mycoplasmoides genitalium M6320
KEGG pathway mgx03018
Organism: Mycoplasmoides genitalium M6320 (Prokaryotes > Bacteria > Mycoplasmatota > Mycoplasmoides)
Derived from the reference map by orthology, which does not show that the pathway is active here.
Class: Genetic Information Processing > Folding, sorting and degradation

## Genes
eno (CM1_02465): enolase [K01689; EC 4.2.1.11]
CM1_00605: ribonuclease R [K12573; EC 3.1.13.1]
CM1_00735: hypothetical protein [K18682; EC 3.1.-.-]
CM1_00785: metallo-beta-lactamase superfamily protein [K12574; EC 3.1.-.-]
CM1_02540: hypothetical protein [K12574; EC 3.1.-.-]
CM1_01280: 6-phosphofructokinase [K00850; EC 2.7.1.11]
CM1_01845: molecular chaperone DnaK [K04043]
groEL (CM1_02385): chaperonin GroEL [K04077; EC 5.6.1.7]
